Metabolic pathways - Sphingopyxis sp. MG (part 4 of 7)
KEGG pathway spho01100
Organism: Sphingopyxis sp. MG (Prokaryotes > Bacteria > Alphaproteobacteria > Sphingopyxis)
Genes are placed on KEGG's reference pathway by orthology. The organism may not use every step.

[C5 isoprenoid biosynthesis, non-mevalonate pathway (module M00096, partly present)]
(4) 4-(Cytidine 5'-diphospho)-2-C-methyl-D-erythritol <=> 2-Phospho-4-(cytidine 5'-diphospho)-2-C-methyl-D-erythritol. 4-(Cytidine 5'-diphospho)-2-C-methyl-D-erythritol + ATP <=> 2-Phospho-4-(cytidine 5'-diphospho)-2-C-methyl-D-erythritol + ADP (R05634, EC 2.7.1.148). Catalysed by 4-diphosphocytidyl-2-C-methyl-D-erythritol kinase: C3E99_09220.
(5) 2-Phospho-4-(cytidine 5'-diphospho)-2-C-methyl-D-erythritol <=> 2-C-Methyl-D-erythritol 2,4-cyclodiphosphate. 2-Phospho-4-(cytidine 5'-diphospho)-2-C-methyl-D-erythritol <=> 2-C-Methyl-D-erythritol 2,4-cyclodiphosphate + CMP (R05637, EC 4.6.1.12). Catalysed by 2-C-methyl-D-erythritol 4-phosphate cytidylyltransferase / 2-C-methyl-D-erythritol 2,4-cyclodiphosphate synthase: ispDF.
(6) 2-C-Methyl-D-erythritol 2,4-cyclodiphosphate <=> 1-Hydroxy-2-methyl-2-butenyl 4-diphosphate. 2-C-Methyl-D-erythritol 2,4-cyclodiphosphate + 2 Reduced ferredoxin <=> 1-Hydroxy-2-methyl-2-butenyl 4-diphosphate + H2O + 2 Oxidized ferredoxin (R08689, EC 1.17.7.1). Catalysed by (E)-4-hydroxy-3-methylbut-2-enyl-diphosphate synthase: C3E99_02175. Alternatively: 1-Hydroxy-2-methyl-2-butenyl 4-diphosphate + H2O + Oxidized flavodoxin <=> 2-C-Methyl-D-erythritol 2,4-cyclodiphosphate + Reduced flavodoxin (R10859, EC 1.17.7.3). Catalysed by (E)-4-hydroxy-3-methylbut-2-enyl-diphosphate synthase: C3E99_02175.
(7) 1-Hydroxy-2-methyl-2-butenyl 4-diphosphate <=> Isopentenyl diphosphate. 1-Hydroxy-2-methyl-2-butenyl 4-diphosphate + 2 Reduced ferredoxin + 2 H+ <=> Isopentenyl diphosphate + 2 Oxidized ferredoxin + H2O (R05884, EC 1.17.7.4). Catalysed by 4-hydroxy-3-methylbut-2-en-1-yl diphosphate reductase: C3E99_09495.
(8) Isopentenyl diphosphate <=> Dimethylallyl diphosphate. Reaction R01123. No gene is listed for this step.

[Pimeloyl-ACP biosynthesis, BioC-BioH pathway, malonyl-ACP => pimeloyl-ACP (module M00572, partly present)]
(1) Malonyl-[acyl-carrier protein] <=> Malonyl-[acp] methyl ester. Reaction R09543. No gene is listed for this step.
(2) Malonyl-[acp] methyl ester <=> 3-Ketoglutaryl-[acp] methyl ester. Malonyl-[acp] methyl ester + Malonyl-[acyl-carrier protein] <=> 3-Ketoglutaryl-[acp] methyl ester + CO2 + Acyl-carrier protein (R10115, EC 2.3.1.179). Catalysed by 3-oxoacyl-[acyl-carrier-protein] synthase II: fabF.
(3) 3-Ketoglutaryl-[acp] methyl ester <=> 3-Hydroxyglutaryl-[acp] methyl ester. 3-Ketoglutaryl-[acp] methyl ester + NADPH + H+ <=> 3-Hydroxyglutaryl-[acp] methyl ester + NADP+ (R10116, EC 1.1.1.100). Catalysed by 3-oxoacyl-[acyl-carrier protein] reductase: C3E99_01575, C3E99_01615, C3E99_01675, C3E99_01840, fabG, C3E99_12170, C3E99_13635, C3E99_15760.
(4) 3-Hydroxyglutaryl-[acp] methyl ester <=> Enoylglutaryl-[acp] methyl ester. 3-Hydroxyglutaryl-[acp] methyl ester <=> Enoylglutaryl-[acp] methyl ester + H2O (R10117, EC 4.2.1.59). Catalysed by 3-hydroxyacyl-[acyl-carrier-protein] dehydratase: fabZ.
(5) Enoylglutaryl-[acp] methyl ester <=> Glutaryl-[acp] methyl ester. Enoylglutaryl-[acp] methyl ester + NADPH + H+ <=> Glutaryl-[acp] methyl ester + NADP+ (R10118, EC 1.3.1.10). Catalysed by enoyl-[acyl-carrier protein] reductase I: C3E99_03620.
(6) Glutaryl-[acp] methyl ester <=> 3-Ketopimeloyl-[acp] methyl ester. Glutaryl-[acp] methyl ester + Malonyl-[acyl-carrier protein] <=> 3-Ketopimeloyl-[acp] methyl ester + CO2 + Acyl-carrier protein (R10119, EC 2.3.1.179). Catalysed by 3-oxoacyl-[acyl-carrier-protein] synthase II: fabF.
(7) 3-Ketopimeloyl-[acp] methyl ester <=> 3-Hydroxypimeloyl-[acp] methyl ester. 3-Ketopimeloyl-[acp] methyl ester + NADPH + H+ <=> 3-Hydroxypimeloyl-[acp] methyl ester + NADP+ (R10120, EC 1.1.1.100). Catalysed by 3-oxoacyl-[acyl-carrier protein] reductase: C3E99_01575, C3E99_01615, C3E99_01675, C3E99_01840, fabG, C3E99_12170, C3E99_13635, C3E99_15760.
(8) 3-Hydroxypimeloyl-[acp] methyl ester <=> Enoylpimeloyl-[acp] methyl ester. 3-Hydroxypimeloyl-[acp] methyl ester <=> Enoylpimeloyl-[acp] methyl ester + H2O (R10121, EC 4.2.1.59). Catalysed by 3-hydroxyacyl-[acyl-carrier-protein] dehydratase: fabZ.
(9) Enoylpimeloyl-[acp] methyl ester <=> Pimeloyl-[acyl-carrier protein] methyl ester. Enoylpimeloyl-[acp] methyl ester + NADPH + H+ <=> Pimeloyl-[acyl-carrier protein] methyl ester + NADP+ (R10122, EC 1.3.1.10). Catalysed by enoyl-[acyl-carrier protein] reductase I: C3E99_03620.
(10) Pimeloyl-[acyl-carrier protein] methyl ester <=> Pimeloyl-[acyl-carrier protein]. Reaction R09725. No gene is listed for this step.

[PreQ1 biosynthesis, GTP => 7-Aminomethyl-7-deazaguanine (module M00988, partly present)]
(1) GTP <=> Formamidopyrimidine nucleoside triphosphate. Reaction R00428 (folE), as in step 1 of module M00126.
(2) Formamidopyrimidine nucleoside triphosphate <=> 2,5-Diaminopyrimidine nucleoside triphosphate. Reaction R05046 (folE), as in step 2 of module M00126.
(3) 2,5-Diaminopyrimidine nucleoside triphosphate <=> 2,5-Diamino-6-(5'-triphosphoryl-3',4'-trihydroxy-2'-oxopentyl)-amino-4-oxopyrimidine. Reaction R05048 (folE), as in step 3 of module M00126.
(4) 2,5-Diamino-6-(5'-triphosphoryl-3',4'-trihydroxy-2'-oxopentyl)-amino-4-oxopyrimidine <=> 7,8-Dihydroneopterin 3'-triphosphate. Reaction R04639 (folE), as in step 4 of module M00126.
(5) 7,8-Dihydroneopterin 3'-triphosphate <=> 6-Carboxy-5,6,7,8-tetrahydropterin. Reaction R09959. No gene is listed for this step.
(6) 6-Carboxy-5,6,7,8-tetrahydropterin <=> 7-Carboxy-7-carbaguanine. 6-Carboxy-5,6,7,8-tetrahydropterin <=> 7-Carboxy-7-carbaguanine + Ammonia (R10002, EC 4.3.99.3). Catalysed by 7-carboxy-7-deazaguanine synthase: queE (C3E99_08420).
(7) 7-Carboxy-7-carbaguanine <=> 7-Cyano-7-carbaguanine. 2 ATP + Ammonia + 7-Carboxy-7-carbaguanine <=> 2 AMP + 2 Diphosphate + 7-Cyano-7-carbaguanine (R09978, EC 6.3.4.20). Catalysed by 7-cyano-7-deazaguanine synthase: queC (C3E99_08425).
(8) 7-Cyano-7-carbaguanine <=> 7-Aminomethyl-7-carbaguanine. 7-Aminomethyl-7-carbaguanine + 2 NADP+ <=> 7-Cyano-7-carbaguanine + 2 NADPH + 2 H+ (R07605, EC 1.7.1.13). Catalysed by 7-cyano-7-deazaguanine reductase: C3E99_14080.

[De novo pyrimidine biosynthesis, glutamine (+ PRPP) => UMP (module M00051, partly present)]
(1) L-Glutamine <=> Carbamoyl phosphate. 2 ATP + L-Glutamine + HCO3- + H2O <=> 2 ADP + Orthophosphate + L-Glutamate + Carbamoyl phosphate (R00575, EC 6.3.5.5). Catalysed by carbamoyl-phosphate synthase large subunit: C3E99_11075; carbamoyl-phosphate synthase small subunit: C3E99_11080.
(2) Carbamoyl phosphate <=> N-Carbamoyl-L-aspartate. Carbamoyl phosphate + L-Aspartate <=> Orthophosphate + N-Carbamoyl-L-aspartate (R01397, EC 2.1.3.2). Catalysed by aspartate carbamoyltransferase catalytic subunit: pyrB (C3E99_05865).
(3) N-Carbamoyl-L-aspartate <=> (S)-Dihydroorotate. (S)-Dihydroorotate + H2O <=> N-Carbamoyl-L-aspartate (R01993, EC 3.5.2.3). Catalysed by dihydroorotase: C3E99_05860, C3E99_10655.
(4) (S)-Dihydroorotate <=> Orotate. (S)-Dihydroorotate + Quinone <=> Orotate + Hydroquinone (R01868, EC 1.3.5.2). Catalysed by dihydroorotate dehydrogenase: C3E99_03715.
(5) Orotate + 5-Phospho-alpha-D-ribose 1-diphosphate <=> Orotidine 5'-phosphate. Orotidine 5'-phosphate + Diphosphate <=> Orotate + 5-Phospho-alpha-D-ribose 1-diphosphate (R01870, EC 2.4.2.10). Catalysed by orotate phosphoribosyltransferase: C3E99_10510.
(6) Orotidine 5'-phosphate <=> UMP. Orotidine 5'-phosphate <=> UMP + CO2 (R00965, EC 4.1.1.23). Catalysed by orotidine-5'-phosphate decarboxylase: C3E99_07595.

[Ubiquinone biosynthesis, prokaryotes, chorismate (+ polyprenyl-PP) => ubiquinol (module M00117, partly present)]
(1) Chorismate <=> 4-Hydroxybenzoate. Reaction R01302. No gene is listed for this step.
(2) 4-Hydroxybenzoate + all-trans-Polyprenyl diphosphate <=> 4-Hydroxy-3-polyprenylbenzoate. all-trans-Polyprenyl diphosphate + 4-Hydroxybenzoate <=> 4-Hydroxy-3-polyprenylbenzoate + Diphosphate (R05000, EC 2.5.1.39). Catalysed by 4-hydroxybenzoate polyprenyltransferase: C3E99_00240.
(3) 4-Hydroxy-3-polyprenylbenzoate <=> 2-Polyprenylphenol. Reaction R04985. No gene is listed for this step.
(4) 2-Polyprenylphenol <=> 2-Polyprenyl-6-hydroxyphenol. Reaction R08768. No gene is listed for this step.
(5) 2-Polyprenyl-6-hydroxyphenol <=> 2-Polyprenyl-6-methoxyphenol. 2-Polyprenyl-6-hydroxyphenol + S-Adenosyl-L-methionine <=> 2-Polyprenyl-6-methoxyphenol + S-Adenosyl-L-homocysteine (R08769, EC 2.1.1.222). Catalysed by 2-polyprenyl-6-hydroxyphenyl methylase / 3-demethylubiquinone-9 3-methyltransferase: C3E99_04355.
(6) 2-Polyprenyl-6-methoxyphenol <=> 2-Methoxy-6-all-trans-polyprenyl-1,4-benzoquinol. 2-Polyprenyl-6-methoxyphenol + Oxygen <=> 2-Methoxy-6-all-trans-polyprenyl-1,4-benzoquinol + H2O (R12658, EC 1.14.13.-). Catalysed by 2-octaprenyl-6-methoxyphenol hydroxylase: C3E99_15885.
(7) 2-Methoxy-6-all-trans-polyprenyl-1,4-benzoquinol <=> 5-Methoxy-2-methyl-3-(all-trans-polyprenyl)benzene-1,4-diol. S-Adenosyl-L-methionine + 2-Methoxy-6-all-trans-polyprenyl-1,4-benzoquinol <=> S-Adenosyl-L-homocysteine + 5-Methoxy-2-methyl-3-(all-trans-polyprenyl)benzene-1,4-diol (R09737, EC 2.1.1.201). Catalysed by demethylmenaquinone methyltransferase / 2-methoxy-6-polyprenyl-1,4-benzoquinol methylase: ubiE (C3E99_19120).
(8) 5-Methoxy-2-methyl-3-(all-trans-polyprenyl)benzene-1,4-diol <=> 3-Demethylubiquinol. 5-Methoxy-2-methyl-3-(all-trans-polyprenyl)benzene-1,4-diol + Reduced acceptor + Oxygen <=> 3-Demethylubiquinol + Acceptor + H2O (R12067, EC 1.14.99.60). Catalysed by 3-demethoxyubiquinol 3-hydroxylase: C3E99_00305.
(9) 3-Demethylubiquinol <=> Ubiquinol. S-Adenosyl-L-methionine + 3-Demethylubiquinol <=> S-Adenosyl-L-homocysteine + Ubiquinol (R12657, EC 2.1.1.64). Catalysed by 2-polyprenyl-6-hydroxyphenyl methylase / 3-demethylubiquinone-9 3-methyltransferase: C3E99_04355.

[F420 biosynthesis, archaea (module M00378, partly present)]
(1) 5-Amino-6-(1-D-ribitylamino)uracil <=> 5-Amino-5-(4-hydroxybenzyl)-6-(D-ribitylimino)-5,6-dihydrouracil. 5-Amino-6-(1-D-ribitylamino)uracil + L-Tyrosine + S-Adenosyl-L-methionine <=> 5-Amino-5-(4-hydroxybenzyl)-6-(D-ribitylimino)-5,6-dihydrouracil + Iminoglycine + L-Methionine + 5'-Deoxyadenosine (R12161, EC 2.5.1.147). Catalysed by FO synthase: fbiC (C3E99_13050).
(2) 5-Amino-5-(4-hydroxybenzyl)-6-(D-ribitylimino)-5,6-dihydrouracil <=> 7,8-Didemethyl-8-hydroxy-5-deazariboflavin. 5-Amino-5-(4-hydroxybenzyl)-6-(D-ribitylimino)-5,6-dihydrouracil + S-Adenosyl-L-methionine <=> 7,8-Didemethyl-8-hydroxy-5-deazariboflavin + Ammonia + L-Methionine + 5'-Deoxyadenosine (R12162, EC 4.3.1.32). Catalysed by FO synthase: fbiC.
(3) New starting compound: (2S)-2-Phospholactate <=> (2S)-Lactyl-2-diphospho-5'-guanosine. (2S)-2-Phospholactate + GTP <=> (2S)-Lactyl-2-diphospho-5'-guanosine + Diphosphate (R09397, EC 2.7.7.68). Catalysed by 2-phospho-L-lactate/phosphoenolpyruvate guanylyltransferase: cofC (C3E99_13150).
(4) (2S)-Lactyl-2-diphospho-5'-guanosine + 7,8-Didemethyl-8-hydroxy-5-deazariboflavin <=> Coenzyme F420-0. 7,8-Didemethyl-8-hydroxy-5-deazariboflavin + (2S)-Lactyl-2-diphospho-5'-guanosine <=> Coenzyme F420-0 + GMP (R09398, EC 2.7.8.28). Catalysed by LPPG:FO 2-phospho-L-lactate transferase: C3E99_13155.
(5) Coenzyme F420-0 <=> Coenzyme F420-1. Coenzyme F420-0 + GTP + L-Glutamate <=> Coenzyme F420-1 + GDP + Orthophosphate (R09399, EC 6.3.2.31). Catalysed by coenzyme F420-0:L-glutamate ligase / coenzyme F420-1:gamma-L-glutamate ligase: cofE (C3E99_13160).
(6) Coenzyme F420-1 <=> Coenzyme F420. Coenzyme F420-1 + GTP + L-Glutamate <=> Coenzyme F420 + GDP + Orthophosphate (R09400, EC 6.3.2.34). Catalysed by coenzyme F420-0:L-glutamate ligase / coenzyme F420-1:gamma-L-glutamate ligase: cofE.

[Siroheme biosynthesis, glutamyl-tRNA => siroheme (module M00846, partly present)]
(1) L-Glutamyl-tRNA(Glu) <=> (S)-4-Amino-5-oxopentanoate. Reaction R04109. No gene is listed for this step.
(2) (S)-4-Amino-5-oxopentanoate <=> 5-Aminolevulinate. Reaction R02272. No gene is listed for this step.
(3) 5-Aminolevulinate <=> Porphobilinogen. Reaction R00036 (C3E99_00555), as in step 4 of module M00121.
(4) Porphobilinogen <=> Hydroxymethylbilane. Reaction R00084 (C3E99_17660), as in step 5 of module M00121.
(5) Hydroxymethylbilane <=> Uroporphyrinogen III. Reaction R03165 (C3E99_17655), as in step 6 of module M00121.
(6) Uroporphyrinogen III <=> Precorrin 2. 2 S-Adenosyl-L-methionine + Uroporphyrinogen III <=> 2 S-Adenosyl-L-homocysteine + Precorrin 2 (R03194, EC 2.1.1.107). Catalysed by uroporphyrin-III C-methyltransferase / precorrin-2 dehydrogenase / sirohydrochlorin ferrochelatase: C3E99_12465; uroporphyrin-III C-methyltransferase: cobA (C3E99_06400).
(7) Precorrin 2 <=> Sirohydrochlorin. Precorrin 2 + NAD+ <=> Sirohydrochlorin + NADH + H+ (R03947, EC 1.3.1.76). Catalysed by uroporphyrin-III C-methyltransferase / precorrin-2 dehydrogenase / sirohydrochlorin ferrochelatase: C3E99_12465.
(8) Sirohydrochlorin <=> Siroheme. Siroheme + 2 H+ <=> Fe2+ + Sirohydrochlorin (R02864, EC 4.99.1.4). Catalysed by uroporphyrin-III C-methyltransferase / precorrin-2 dehydrogenase / sirohydrochlorin ferrochelatase: C3E99_12465.

[NAD biosynthesis, tryptophan => quinolinate => NAD (module M00912, partly present)]
(1) L-Tryptophan <=> L-Formylkynurenine. L-Tryptophan + Oxygen <=> L-Formylkynurenine (R00678, EC 1.13.11.11). Catalysed by tryptophan 2,3-dioxygenase: C3E99_11895.
(2) L-Formylkynurenine <=> L-Kynurenine. Reaction R01959. No gene is listed for this step.
(3) L-Kynurenine <=> 3-Hydroxy-L-kynurenine. Reaction R01960. No gene is listed for this step.
(4) 3-Hydroxy-L-kynurenine <=> 3-Hydroxyanthranilate. 3-Hydroxy-L-kynurenine + H2O <=> 3-Hydroxyanthranilate + L-Alanine (R02668, EC 3.7.1.3). Catalysed by kynureninase: C3E99_11900, kynU (C3E99_12640).
(5) 3-Hydroxyanthranilate <=> 2-Amino-3-carboxymuconate semialdehyde. 3-Hydroxyanthranilate + Oxygen <=> 2-Amino-3-carboxymuconate semialdehyde (R02665, EC 1.13.11.6). Catalysed by 3-hydroxyanthranilate 3,4-dioxygenase: C3E99_12560.
(6) 2-Amino-3-carboxymuconate semialdehyde <=> Quinolinate. Quinolinate + H2O <=> 2-Amino-3-carboxymuconate semialdehyde (R04293). Non-enzymatic.
(7) Quinolinate <=> Nicotinate D-ribonucleotide. Reaction R03348 (nadC), as in step 3 of module M00115.
(8) Nicotinate D-ribonucleotide <=> Deamino-NAD+. Reaction R03005 (C3E99_00335), as in step 4 of module M00115.
(9) Deamino-NAD+ <=> NAD+. Reaction R00189 (C3E99_18155), as in step 5 of module M00115.

[Ubiquinone biosynthesis, O2-independent, prokaryotes, chorismate (+ polyprenyl-PP) => ubiquinol (module M00989, partly present)]
(1) Chorismate <=> 4-Hydroxybenzoate. Reaction R01302. No gene is listed for this step.
(2) 4-Hydroxybenzoate + all-trans-Polyprenyl diphosphate <=> 4-Hydroxy-3-polyprenylbenzoate. Reaction R05000 (C3E99_00240), as in step 2 of module M00117.
(3) 4-Hydroxy-3-polyprenylbenzoate <=> 2-Polyprenylphenol. Reaction R04985. No gene is listed for this step.
(4) 2-Polyprenylphenol <=> 2-Polyprenyl-6-hydroxyphenol. 2-Polyprenylphenol + Prephenate + Acceptor <=> 2-Polyprenyl-6-hydroxyphenol + Phenylpyruvate + CO2 + Reduced acceptor (R13439, EC 1.97.1.15). Catalysed by 2-(all-trans-polyprenyl)phenol 6-hydroxylase (prephenate) UbiU: C3E99_14850; 2-(all-trans-polyprenyl)phenol 6-hydroxylase (prephenate) UbiV: C3E99_14855.
(5) 2-Polyprenyl-6-hydroxyphenol <=> 2-Polyprenyl-6-methoxyphenol. Reaction R08769 (C3E99_04355), as in step 5 of module M00117.
(6) 2-Polyprenyl-6-methoxyphenol <=> 2-Methoxy-6-all-trans-polyprenyl-1,4-benzoquinol. 2-Polyprenyl-6-methoxyphenol + Prephenate + Acceptor <=> 2-Methoxy-6-all-trans-polyprenyl-1,4-benzoquinol + Phenylpyruvate + CO2 + Reduced acceptor (R13440, EC 1.97.1.15). Catalysed by 2-(all-trans-polyprenyl)phenol 6-hydroxylase (prephenate) UbiU: C3E99_14850; 2-(all-trans-polyprenyl)phenol 6-hydroxylase (prephenate) UbiV: C3E99_14855.
(7) 2-Methoxy-6-all-trans-polyprenyl-1,4-benzoquinol <=> 5-Methoxy-2-methyl-3-(all-trans-polyprenyl)benzene-1,4-diol. Reaction R09737 (ubiE), as in step 7 of module M00117.
(8) 5-Methoxy-2-methyl-3-(all-trans-polyprenyl)benzene-1,4-diol <=> 3-Demethylubiquinol. 5-Methoxy-2-methyl-3-(all-trans-polyprenyl)benzene-1,4-diol + Prephenate + Acceptor <=> 3-Demethylubiquinol + Phenylpyruvate + CO2 + Reduced acceptor (R13441, EC 1.97.1.15). Catalysed by 2-(all-trans-polyprenyl)phenol 6-hydroxylase (prephenate) UbiU: C3E99_14850; 2-(all-trans-polyprenyl)phenol 6-hydroxylase (prephenate) UbiV: C3E99_14855.
(9) 3-Demethylubiquinol <=> Ubiquinol. Reaction R12657 (C3E99_04355), as in step 9 of module M00117.

[Thiamine biosynthesis, prokaryotes, AIR (+ DXP/tyrosine) => TMP/TPP (module M00127, partly present)]
(1) Sulfur-carrier protein <=> Adenylyl-[sulfur-carrier protein]. Reaction R07459. No gene is listed for this step.
(2) Adenylyl-[sulfur-carrier protein] <=> Thiocarboxy-[sulfur-carrier protein]. Reaction R07461. No gene is listed for this step.
(3) New starting compound: L-Tyrosine <=> Iminoglycine. Reaction R10246. No gene is listed for this step.
(4) 1-Deoxy-D-xylulose 5-phosphate + Iminoglycine + Thiocarboxy-[sulfur-carrier protein] <=> 2-[(2R,5Z)-2-Carboxy-4-methylthiazol-5(2H)-ylidene]ethyl phosphate. 1-Deoxy-D-xylulose 5-phosphate + Iminoglycine + Thiocarboxy-[sulfur-carrier protein] <=> 2-[(2R,5Z)-2-Carboxy-4-methylthiazol-5(2H)-ylidene]ethyl phosphate + Sulfur-carrier protein + 2 H2O (R10247, EC 2.8.1.10). Catalysed by thiazole synthase: C3E99_10705.
(5) 2-[(2R,5Z)-2-Carboxy-4-methylthiazol-5(2H)-ylidene]ethyl phosphate <=> 2-(2-Carboxy-4-methylthiazol-5-yl)ethyl phosphate. Reaction R09977. No gene is listed for this step.
(6) New starting compound: Aminoimidazole ribotide <=> 4-Amino-2-methyl-5-(phosphooxymethyl)pyrimidine. Aminoimidazole ribotide + S-Adenosyl-L-methionine <=> 4-Amino-2-methyl-5-(phosphooxymethyl)pyrimidine + 5'-Deoxyadenosine + L-Methionine + Formate + CO (R03472, EC 4.1.99.17). Catalysed by phosphomethylpyrimidine synthase: C3E99_16025.
(7) 4-Amino-2-methyl-5-(phosphooxymethyl)pyrimidine <=> 4-Amino-5-hydroxymethyl-2-methylpyrimidine diphosphate. ATP + 4-Amino-2-methyl-5-(phosphooxymethyl)pyrimidine <=> ADP + 4-Amino-5-hydroxymethyl-2-methylpyrimidine diphosphate (R04509, EC 2.7.4.7). Catalysed by hydroxymethylpyrimidine/phosphomethylpyrimidine kinase: thiD (C3E99_08625).
(8) 4-Amino-5-hydroxymethyl-2-methylpyrimidine diphosphate + 2-(2-Carboxy-4-methylthiazol-5-yl)ethyl phosphate <=> Thiamin monophosphate. 4-Amino-5-hydroxymethyl-2-methylpyrimidine diphosphate + 2-(2-Carboxy-4-methylthiazol-5-yl)ethyl phosphate <=> Thiamin monophosphate + Diphosphate + CO2 (R10712, EC 2.5.1.3). Catalysed by thiamine-phosphate pyrophosphorylase: C3E99_08140, C3E99_18400.
(9) Thiamin monophosphate <=> Thiamin diphosphate. ATP + Thiamin monophosphate <=> ADP + Thiamin diphosphate (R00617, EC 2.7.4.16). Catalysed by thiamine-monophosphate kinase: thiL (C3E99_04745).

[Tryptophan metabolism, tryptophan => kynurenine => 2-aminomuconate (module M00038, partly present)]
(1) L-Tryptophan <=> L-Formylkynurenine. Reaction R00678 (C3E99_11895), as in step 1 of module M00912.
(2) L-Formylkynurenine <=> L-Kynurenine. Reaction R01959. No gene is listed for this step.
(3) L-Kynurenine <=> 3-Hydroxy-L-kynurenine. Reaction R01960. No gene is listed for this step.
(4) 3-Hydroxy-L-kynurenine <=> 3-Hydroxyanthranilate. Reaction R02668 (C3E99_11900, kynU), as in step 4 of module M00912.
(5) 3-Hydroxyanthranilate <=> 2-Amino-3-carboxymuconate semialdehyde. Reaction R02665 (C3E99_12560), as in step 5 of module M00912.
(6) 2-Amino-3-carboxymuconate semialdehyde <=> 2-Aminomuconate semialdehyde. 2-Amino-3-carboxymuconate semialdehyde <=> 2-Aminomuconate semialdehyde + CO2 (R04323, EC 4.1.1.45). Catalysed by aminocarboxymuconate-semialdehyde decarboxylase: C3E99_12625.
(7) 2-Aminomuconate semialdehyde <=> 2-Aminomuconate. 2-Aminomuconate semialdehyde + NAD+ + H2O <=> 2-Aminomuconate + H+ + NADH (R03889, EC 1.2.1.32). Catalysed by aminomuconate-semialdehyde/2-hydroxymuconate-6-semialdehyde dehydrogenase: C3E99_12575.

[Pyridoxal phosphate biosynthesis, erythrose-4P => pyridoxal-P (module M00124, partly present)]
(1) D-Erythrose 4-phosphate <=> 4-Phospho-D-erythronate. Reaction R01825. No gene is listed for this step.
(2) 4-Phospho-D-erythronate <=> 2-Oxo-3-hydroxy-4-phosphobutanoate. Reaction R04210. No gene is listed for this step.
(3) 2-Oxo-3-hydroxy-4-phosphobutanoate <=> O-Phospho-4-hydroxy-L-threonine. O-Phospho-4-hydroxy-L-threonine + 2-Oxoglutarate <=> 2-Oxo-3-hydroxy-4-phosphobutanoate + L-Glutamate (R05085, EC 2.6.1.52). Catalysed by phosphoserine aminotransferase: C3E99_03195.
(4) O-Phospho-4-hydroxy-L-threonine <=> 2-Amino-3-oxo-4-phosphonooxybutyrate. O-Phospho-4-hydroxy-L-threonine + NAD+ <=> 2-Amino-3-oxo-4-phosphonooxybutyrate + NADH + H+ (R05681, EC 1.1.1.262). Catalysed by 4-hydroxythreonine-4-phosphate dehydrogenase: C3E99_10290.
(5) 2-Amino-3-oxo-4-phosphonooxybutyrate <=> 3-Amino-2-oxopropyl phosphate. 2-Amino-3-oxo-4-phosphonooxybutyrate <=> 3-Amino-2-oxopropyl phosphate + CO2 (R07406, EC 1.1.1.262). Catalysed by 4-hydroxythreonine-4-phosphate dehydrogenase: C3E99_10290.
(6) 3-Amino-2-oxopropyl phosphate <=> Pyridoxine phosphate. 3-Amino-2-oxopropyl phosphate + 1-Deoxy-D-xylulose 5-phosphate <=> Pyridoxine phosphate + Orthophosphate + 2 H2O (R05838, EC 2.6.99.2). Catalysed by pyridoxine 5-phosphate synthase: C3E99_10515.
(7) Pyridoxine phosphate <=> Pyridoxal phosphate. Pyridoxine phosphate + Oxygen <=> Hydrogen peroxide + Pyridoxal phosphate (R00278, EC 1.4.3.5). Catalysed by pyridoxamine 5'-phosphate oxidase: pdxH (C3E99_03605).

[Methylcitrate cycle (module M00982, partly present)]
(1) Oxaloacetate + Propanoyl-CoA <=> 2-Methylcitrate. Reaction R00931. No gene is listed for this step.
(2) 2-Methylcitrate <=> 2-Methyl-trans-aconitate. Reaction R11263. No gene is listed for this step.
(3) 2-Methyl-trans-aconitate <=> (Z)-But-2-ene-1,2,3-tricarboxylate. Reaction R11264. No gene is listed for this step.
(4) (Z)-But-2-ene-1,2,3-tricarboxylate <=> (2S,3R)-3-Hydroxybutane-1,2,3-tricarboxylate. (2S,3R)-3-Hydroxybutane-1,2,3-tricarboxylate <=> (Z)-But-2-ene-1,2,3-tricarboxylate + H2O (R04425, EC 4.2.1.99). Catalysed by aconitate hydratase A / 2-methylisocitrate dehydratase: acnA.
(5) (2S,3R)-3-Hydroxybutane-1,2,3-tricarboxylate <=> Succinate. (2S,3R)-3-Hydroxybutane-1,2,3-tricarboxylate <=> Pyruvate + Succinate (R00409, EC 4.1.3.30). Catalysed by isocitrate/methylisocitrate lyase: C3E99_08720.
(6) Succinate <=> Fumarate. Reaction R02164 (C3E99_11600, C3E99_01020, sdhC, sdhD), as in step 8 of module M00009.
(7) Fumarate <=> (S)-Malate. Reaction R01082 (C3E99_11990, fumC), as in step 9 of module M00009.
(8) (S)-Malate <=> Oxaloacetate. Reaction R00342 (mdh), as in step 10 of module M00009.

[Tyrosine degradation, tyrosine => homogentisate (module M00044, partly present)]
(1) L-Tyrosine <=> 3-(4-Hydroxyphenyl)pyruvate. L-Tyrosine + 2-Oxoglutarate <=> 3-(4-Hydroxyphenyl)pyruvate + L-Glutamate (R00734, EC 2.6.1.1, 2.6.1.9). Catalysed by aspartate aminotransferase: C3E99_00530, C3E99_11960; histidinol-phosphate aminotransferase: C3E99_17205.
(2) 3-(4-Hydroxyphenyl)pyruvate <=> Homogentisate. 3-(4-Hydroxyphenyl)pyruvate + Oxygen <=> Homogentisate + CO2 (R02521, EC 1.13.11.27). Catalysed by 4-hydroxyphenylpyruvate dioxygenase: hppD (C3E99_13900).
(3) Homogentisate <=> 4-Maleylacetoacetate. Reaction R02519. No gene is listed for this step.
(4) 4-Maleylacetoacetate <=> 4-Fumarylacetoacetate (R03181, EC 5.2.1.2). Catalysed by maleylacetoacetate isomerase: maiA (C3E99_08530).
(5) 4-Fumarylacetoacetate <=> Acetoacetate + Fumarate. Acetoacetate + Fumarate <=> 4-Fumarylacetoacetate + H2O (R01364, EC 3.7.1.2). Catalysed by fumarylacetoacetate (FAA) hydrolase: C3E99_09555.

[Adenine ribonucleotide degradation, AMP => Urate (module M00958, partly present)]
(1) AMP <=> IMP. Reaction R00181. No gene is listed for this step.
(2) IMP <=> Inosine. IMP + H2O <=> Inosine + Orthophosphate (R01126, EC 3.1.3.5). Catalysed by 5'/3'-nucleotidase: C3E99_04680.
(3) From the substrate of step 1: AMP <=> Adenosine. AMP + H2O <=> Adenosine + Orthophosphate (R00183, EC 3.1.3.5). Catalysed by 5'/3'-nucleotidase: C3E99_04680.
(4) Adenosine <=> Inosine. Adenosine + H2O <=> Inosine + Ammonia (R01560, EC 3.5.4.4). Catalysed by purine-nucleoside/S-methyl-5'-thioadenosine phosphorylase / adenosine deaminase: C3E99_02825.
(5) Inosine <=> Hypoxanthine. Inosine + Orthophosphate <=> Hypoxanthine + alpha-D-Ribose 1-phosphate (R01863, EC 2.4.2.1). Catalysed by purine-nucleoside/S-methyl-5'-thioadenosine phosphorylase / adenosine deaminase: C3E99_02825.
(6) Hypoxanthine <=> Xanthine. Reaction R01768 or R01769. No gene is listed for this step.
(7) Xanthine <=> Urate. Reaction R02103 or R02107. No gene is listed for this step.

[Phenylalanine biosynthesis, chorismate => phenylpyruvate => phenylalanine (module M00024, partly present)]
(1) Chorismate <=> Prephenate (R01715, EC 5.4.99.5). Catalysed by chorismate mutase: C3E99_06670.
(2) Prephenate <=> Phenylpyruvate. Prephenate <=> Phenylpyruvate + H2O + CO2 (R01373, EC 4.2.1.51). Catalysed by prephenate dehydratase: C3E99_03220.
(3) Phenylpyruvate <=> L-Phenylalanine. L-Phenylalanine + 2-Oxoglutarate <=> Phenylpyruvate + L-Glutamate (R00694, EC 2.6.1.1, 2.6.1.9). Catalysed by aspartate aminotransferase: C3E99_00530, C3E99_11960; histidinol-phosphate aminotransferase: C3E99_17205.

[GABA (gamma-Aminobutyrate) shunt (module M00027, partly present)]
(1) L-Glutamate <=> 4-Aminobutanoate. Reaction R00261. No gene is listed for this step.
(2) 4-Aminobutanoate <=> Succinate semialdehyde. 4-Aminobutanoate + 2-Oxoglutarate <=> Succinate semialdehyde + L-Glutamate (R01648, EC 2.6.1.19). Catalysed by 4-aminobutyrate aminotransferase / (S)-3-amino-2-methylpropionate transaminase / 5-aminovalerate transaminase: gabT (C3E99_11235).
(3) Succinate semialdehyde <=> Succinate. Succinate semialdehyde + NAD+ + H2O <=> Succinate + NADH + H+ (R00713, EC 1.2.1.16). Catalysed by succinate-semialdehyde dehydrogenase / glutarate-semialdehyde dehydrogenase: gabD (C3E99_11230), C3E99_11495. Alternatively: Succinate semialdehyde + NADP+ + H2O <=> Succinate + NADPH + H+ (R00714, EC 1.2.1.16, 1.2.1.79). Catalysed by succinate-semialdehyde dehydrogenase / glutarate-semialdehyde dehydrogenase: gabD, C3E99_11495.

[C1-unit interconversion, prokaryotes (module M00140, partly present)]
(1) Tetrahydrofolate <=> 5,10-Methylenetetrahydrofolate. 5,10-Methylenetetrahydrofolate + Glycine + H2O <=> Tetrahydrofolate + L-Serine (R00945, EC 2.1.2.1). Catalysed by glycine hydroxymethyltransferase: glyA (C3E99_06590).
(2) 5,10-Methylenetetrahydrofolate <=> 5,10-Methenyltetrahydrofolate. 5,10-Methylenetetrahydrofolate + NADP+ <=> 5,10-Methenyltetrahydrofolate + NADPH (R01220, EC 1.5.1.5). Catalysed by methylenetetrahydrofolate dehydrogenase (NADP+) / methenyltetrahydrofolate cyclohydrolase: C3E99_16195.
(3) 5,10-Methenyltetrahydrofolate <=> 10-Formyltetrahydrofolate. 5,10-Methenyltetrahydrofolate + H2O <=> 10-Formyltetrahydrofolate + H+ (R01655, EC 3.5.4.9). Catalysed by methylenetetrahydrofolate dehydrogenase (NADP+) / methenyltetrahydrofolate cyclohydrolase: C3E99_16195.
(4) 10-Formyltetrahydrofolate <=> Tetrahydrofolate. Reaction R00943. No gene is listed for this step.

[Pantothenate biosynthesis, valine/L-aspartate => pantothenate (module M00119, partly present)]
(1) L-Valine <=> 3-Methyl-2-oxobutanoic acid. Reaction R01214 (C3E99_01540, C3E99_08940), as in step 5 of module M00019.
(2) 3-Methyl-2-oxobutanoic acid <=> 2-Dehydropantoate. 5,10-Methylenetetrahydrofolate + 3-Methyl-2-oxobutanoic acid + H2O <=> Tetrahydrofolate + 2-Dehydropantoate (R01226, EC 2.1.2.11). Catalysed by 3-methyl-2-oxobutanoate hydroxymethyltransferase: panB (C3E99_01180).
(3) 2-Dehydropantoate <=> (R)-Pantoate. Reaction R02472. No gene is listed for this step.
(4) New starting compound: L-Aspartate <=> beta-Alanine. Reaction R00489. No gene is listed for this step.
(5) (R)-Pantoate + beta-Alanine <=> Pantothenate. ATP + (R)-Pantoate + beta-Alanine <=> AMP + Diphosphate + Pantothenate (R02473, EC 6.3.2.1). Catalysed by pantoate--beta-alanine ligase: C3E99_18225.

[Entner-Doudoroff pathway, glucose-6P => glyceraldehyde-3P + pyruvate (module M00008, partly present)]
(1) beta-D-Glucose 6-phosphate <=> D-Glucono-1,5-lactone 6-phosphate. Reaction R02736 (zwf), as in step 1 of module M00004.
(2) D-Glucono-1,5-lactone 6-phosphate <=> 6-Phospho-D-gluconate. Reaction R02035. No gene is listed for this step.
(3) 6-Phospho-D-gluconate <=> 2-Dehydro-3-deoxy-6-phospho-D-gluconate. 6-Phospho-D-gluconate <=> 2-Dehydro-3-deoxy-6-phospho-D-gluconate + H2O (R02036, EC 4.2.1.12). Catalysed by phosphogluconate dehydratase: C3E99_12535.
(4) 2-Dehydro-3-deoxy-6-phospho-D-gluconate <=> D-Glyceraldehyde 3-phosphate + Pyruvate (R05605, EC 4.1.2.14). Catalysed by 2-dehydro-3-deoxyphosphogluconate aldolase / (4S)-4-hydroxy-2-oxoglutarate aldolase: C3E99_12530.

[Isoleucine biosynthesis, pyruvate => 2-oxobutanoate (module M00535, partly present)]
(1) Pyruvate <=> (R)-2-Methylmalate. Reaction R07399. No gene is listed for this step.
(2) (R)-2-Methylmalate <=> 2-Methylmaleate. (R)-2-Methylmalate <=> 2-Methylmaleate + H2O (R03896, EC 4.2.1.35). Catalysed by 3-isopropylmalate/(R)-2-methylmalate dehydratase large subunit: leuC, C3E99_18865; 3-isopropylmalate/(R)-2-methylmalate dehydratase small subunit: leuD.
(3) 2-Methylmaleate <=> D-erythro-3-Methylmalate. 2-Methylmaleate + H2O <=> D-erythro-3-Methylmalate (R03898, EC 4.2.1.35). Catalysed by 3-isopropylmalate/(R)-2-methylmalate dehydratase large subunit: leuC, C3E99_18865; 3-isopropylmalate/(R)-2-methylmalate dehydratase small subunit: leuD.
(4) D-erythro-3-Methylmalate <=> 2-Oxobutanoate. 2-Oxobutanoate + CO2 + NADH + H+ <=> D-erythro-3-Methylmalate + NAD+ (R00994, EC 1.1.1.85). Catalysed by 3-isopropylmalate dehydrogenase: leuB.

[Arginine succinyltransferase pathway, arginine => glutamate (module M00879, partly present)]
(1) L-Arginine <=> N2-Succinyl-L-arginine. Succinyl-CoA + L-Arginine <=> CoA + N2-Succinyl-L-arginine (R00832, EC 2.3.1.109). Catalysed by arginine N-succinyltransferase: C3E99_05135.
(2) N2-Succinyl-L-arginine <=> N2-Succinyl-L-ornithine. N2-Succinyl-L-arginine + 2 H2O <=> N2-Succinyl-L-ornithine + CO2 + 2 Ammonia (R04189, EC 3.5.3.23). Catalysed by succinylarginine dihydrolase: C3E99_05130.
(3) N2-Succinyl-L-ornithine <=> N-Succinyl-L-glutamate 5-semialdehyde. Reaction R04217. No gene is listed for this step.
(4) N-Succinyl-L-glutamate 5-semialdehyde <=> N-Succinyl-L-glutamate. N-Succinyl-L-glutamate 5-semialdehyde + NAD+ + H2O <=> N-Succinyl-L-glutamate + NADH + H+ (R05049, EC 1.2.1.71). Catalysed by succinylglutamic semialdehyde dehydrogenase: astD (C3E99_06415).
(5) N-Succinyl-L-glutamate <=> L-Glutamate. Reaction R00411. No gene is listed for this step.

[Thiamine salvage pathway, HMP/HET => TMP (module M00899, partly present)]
(1) 5-(2-Hydroxyethyl)-4-methylthiazole <=> 4-Methyl-5-(2-phosphooxyethyl)thiazole. Reaction R04448. No gene is listed for this step.
(2) New starting compound: 4-Amino-5-hydroxymethyl-2-methylpyrimidine <=> 4-Amino-2-methyl-5-(phosphooxymethyl)pyrimidine. ATP + 4-Amino-5-hydroxymethyl-2-methylpyrimidine <=> ADP + 4-Amino-2-methyl-5-(phosphooxymethyl)pyrimidine (R03471, EC 2.7.1.49). Catalysed by hydroxymethylpyrimidine/phosphomethylpyrimidine kinase: thiD.
(3) 4-Amino-2-methyl-5-(phosphooxymethyl)pyrimidine <=> 4-Amino-5-hydroxymethyl-2-methylpyrimidine diphosphate. Reaction R04509 (thiD), as in step 7 of module M00127.
(4) 4-Amino-5-hydroxymethyl-2-methylpyrimidine diphosphate + 4-Methyl-5-(2-phosphooxyethyl)thiazole <=> Thiamin monophosphate. 4-Amino-5-hydroxymethyl-2-methylpyrimidine diphosphate + 4-Methyl-5-(2-phosphooxyethyl)thiazole <=> Diphosphate + Thiamin monophosphate (R03223, EC 2.5.1.3). Catalysed by thiamine-phosphate pyrophosphorylase: C3E99_08140, C3E99_18400.

[C10-C20 isoprenoid biosynthesis, bacteria (module M00364, partly present)]
(1) Dimethylallyl diphosphate + Isopentenyl diphosphate <=> Geranyl diphosphate. Dimethylallyl diphosphate + Isopentenyl diphosphate <=> Diphosphate + Geranyl diphosphate (R01658, EC 2.5.1.1). Catalysed by farnesyl diphosphate synthase: C3E99_01240.
(2) Geranyl diphosphate + Isopentenyl diphosphate <=> trans,trans-Farnesyl diphosphate. Geranyl diphosphate + Isopentenyl diphosphate <=> Diphosphate + trans,trans-Farnesyl diphosphate (R02003, EC 2.5.1.10). Catalysed by farnesyl diphosphate synthase: C3E99_01240.
(3) trans,trans-Farnesyl diphosphate + Isopentenyl diphosphate <=> Geranylgeranyl diphosphate. Reaction R02061. No gene is listed for this step.

[Methionine degradation (module M00035, partly present)]
(1) L-Methionine <=> S-Adenosyl-L-methionine. Orthophosphate + Diphosphate + S-Adenosyl-L-methionine <=> ATP + L-Methionine + H2O (R00177, EC 2.5.1.6). Catalysed by S-adenosylmethionine synthetase: C3E99_12360.
(2) S-Adenosyl-L-methionine <=> S-Adenosyl-L-homocysteine. Reaction R04858. No gene is listed for this step.
(3) S-Adenosyl-L-homocysteine <=> L-Homocysteine. S-Adenosyl-L-homocysteine + H2O <=> Adenosine + L-Homocysteine (R00192, EC 3.13.2.1). Catalysed by adenosylhomocysteinase: C3E99_12145.
(4) L-Serine + L-Homocysteine <=> L-Cystathionine. Reaction R01290. No gene is listed for this step.

[Dissimilatory nitrate reduction, nitrate => ammonia (module M00530, partly present)]
(1) Nitrate <=> Nitrite. Nitrite + Acceptor + H2O <=> Nitrate + Reduced acceptor (R00798, EC 1.7.99.-). Catalysed by nitrate reductase / nitrite oxidoreductase, alpha subunit: C3E99_14780; nitrate reductase / nitrite oxidoreductase, beta subunit: narH (C3E99_14785); nitrate reductase gamma subunit: narI (C3E99_14795). Alternatively: Nitrate + Hydroquinone <=> Nitrite + Quinone + H2O (R09497, EC 1.7.5.1). Catalysed by nitrate reductase / nitrite oxidoreductase, alpha subunit: C3E99_14780; nitrate reductase / nitrite oxidoreductase, beta subunit: narH; nitrate reductase gamma subunit: narI.
(2) Nitrite <=> Ammonia. Reaction R00787 or R05712. No gene is listed for this step.

[Guanine ribonucleotide degradation, GMP => Urate (module M00959, partly present)]
(1) GMP <=> Guanosine. GMP + H2O <=> Guanosine + Orthophosphate (R01227, EC 3.1.3.5). Catalysed by 5'/3'-nucleotidase: C3E99_04680.
